Purine catabolism in Staphylococcus epidermidis RP62A
Subsystem of AGORA2 Staphylococcus epidermidis RP62A, a genome-scale metabolic model of Staphylococcus epidermidis RP62A, version 2.01. It holds 13 reactions and 15 genes.

- 5-amino-1-(5-phospho-D-ribosyl)imidazole-4-carboxylate + proton => 5-amino-1-(5-phospho-D-ribosyl)imidazole + Carbon dioxide in the cytosol. 5aizc decarboxylase (EC 4.1.1.21), encoded by (SERP_RS03310 and SERP_RS03305) or SERP_RS03310 or SERP_RS03305. MetaNetX MNXR81638.
- 5-Hydroxyisourate + Water <=> 5-Hydroxy-2-oxo-4-ureido-2,5-dihydro-1H-imidazole-5-carboxylate + proton in the cytosol. 5-Hydroxyisourate amidohydrolase, encoded by WP_002446243.1 or SERP_RS03880.
- Adenosine + Water => Adenine + D-ribose in the cytosol. adenosine hydrolase (EC 3.2.2.8), encoded by SERP_RS03270. MetaNetX MNXR68287.
- 2-deoxyadenosine + hydrogenphosphate <=> 2-Deoxy-D-ribose 1-phosphate + Adenine in the cytosol. Purine-Nucleoside Phosphorylase (Deoxyadenosine) (EC 2.4.2.1), encoded by SERP_RS08735 or WP_002440540.1. Rhea 27745; KEGG R02557; MetaNetX MNXR103344.
- Deoxyguanosine + hydrogenphosphate <=> 2-Deoxy-D-ribose 1-phosphate + Guanine in the cytosol. Purine-Nucleoside Phosphorylase (Deoxyguanosine) (EC 2.4.2.1, 2.4.2.4), encoded by SERP_RS08735 or WP_002440540.1. Rhea 27741; KEGG R01969; MetaNetX MNXR103346.
- Deoxyinosine + hydrogenphosphate <=> 2-Deoxy-D-ribose 1-phosphate + Hypoxanthine in the cytosol. Purine-Nucleoside Phosphorylase (Deoxyinosine) (EC 2.4.2.1, 2.4.2.4), encoded by SERP_RS08735 or WP_002440540.1. Rhea 27753; KEGG R02748; MetaNetX MNXR103348.
- Inosine + hydrogenphosphate <=> Hypoxanthine + alpha-D-Ribose 1-phosphate in the cytosol. Purine-Nucleoside Phosphorylase (Inosine) (EC 2.4.2.1, 2.4.2.15), encoded by SERP_RS08735 or WP_002440540.1. Rhea 27649; KEGG R01863; MetaNetX MNXR103347.
- Nebularine + hydrogenphosphate <=> Purine + alpha-D-Ribose 1-phosphate in the cytosol. Purine nucleoside:orthophosphate ribosyltransferase, encoded by WP_002440540.1.
- Guanosine + hydrogenphosphate <=> Guanine + alpha-D-Ribose 1-phosphate in the cytosol. Purine-Nucleoside Phosphorylase (Guanosine) (EC 2.4.2.1, 2.4.2.15), encoded by SERP_RS08735 or WP_002440540.1. Rhea 13236; KEGG R02147; MetaNetX MNXR103345.
- hydrogenphosphate + Urate-3-ribonucleoside <=> alpha-D-Ribose 1-phosphate + Urate in the cytosol. Urate-3-ribonucleoside:orthophosphate D-ribosyltransferase, encoded by SERP_RS08725 or WP_002440546.1.
- allantoate + Water <=> (-)-Ureidoglycolate + Urea in the cytosol. Allantoate amidinohydrolase (EC 3.5.3.4), encoded by hutG [WP_001831441.1]. MetaNetX MNXR665.
- 5-Phospho-alpha-D-ribose 1-diphosphate + Xanthine => Diphosphate + Xanthosine 5-phosphate in the cytosol. xanthine phosphoribosyltransferase (EC 2.4.2.22, 2.4.2.8), encoded by 176279.9.61.peg. KEGG R02142; MetaNetX MNXR105243.
- Diphosphate + Xanthosine 5-phosphate <=> 5-Phospho-alpha-D-ribose 1-diphosphate + Xanthine in the cytosol. Xanthine phosphoribosyltransferase, reversible (EC 2.4.2.22, 2.4.2.8), encoded by (SERP_RS00860 or hpt [WP_001832216.1]) or (xpt [WP_001829410.1] or SERP_RS00475). MetaNetX MNXR70076.

Genes: SERP_RS03310, SERP_RS03305, WP_002446243.1, SERP_RS03880, SERP_RS03270, hutG, WP_002440540.1, SERP_RS08735, SERP_RS08725, WP_002440546.1, 176279.9.61.peg, SERP_RS00860, hpt, xpt, SERP_RS00475